Reactions with no subsystem in an organism or community that the file does not name
Subsystem of lane122s000535_bin.1.p (franciscozorrilla/soil_auxo), a genome-scale metabolic model of an organism or community that the file does not name. It holds 10 reactions and 1 gene.

reaction | equation | compartment | EC | gene rule | PMID
CTPS1_2: CTP synthase (NH3) | ATP + Ammonia + UTP -> ADP + CTP + H+ + Phosphate | cytosol | - | - | -
Growth: Biomass reaction | 0.000223 10-Formyltetrahydrofolate + 0.513689 L-Alanine + 0.000223 S-Adenosyl-L-methionine + 0.295792 L-Arginine + 0.241055 L-Asparagine + 0.241055 L-Aspartate + 54.1248 ATP + 0.005205 Calcium + 0.005205 Chloride + 0.000576 CoA + 0.0001 Co2+ + 0.133508 CTP + 0.000709 Copper + 0.09158 L-Cysteine + 0.026166 DATP + 0.027017 DCTP + 0.027017 DGTP + 0.026166 DTTP + 0.000223 FAD + 0.006715 Fe2+ + 0.007808 Iron (Fe3+) + 0.26316 L-Glutamine + 0.26316 L-Glutamate + 0.612638 Glycine + 0.215096 GTP + 48.6015 H2O + 0.094738 L-Histidine + 0.290529 L-Isoleucine + 0.195193 Potassium + 0.450531 L-Leucine + 0.343161 L-Lysine + 0.153686 L-Methionine + 0.008675 Magnesium + 0.000223 5,10-Methylenetetrahydrofolate + 0.000691 Manganese + 0.0001 Menaquinol 8 + 0.001831 NAD+ + 0.000447 NADP+ + 0.185265 L-Phenylalanine + 0.221055 L-Proline + 0.000223 Pyridoxal 5'-phosphate + 0.000223 Riboflavin C17H20N4O6 + 0.215792 L-Serine + 0.004338 Sulfate + 0.000223 5,6,7,8-Tetrahydrofolate + 0.000223 Thiamine diphosphate + 0.253687 L-Threonine + 0.056843 L-Tryptophan + 0.137896 L-Tyrosine + 0.1 Undecaprenyl-diphospho-N-acetylmuramoyl-(N-acetylglucosamine)-L-ala-D-glu-meso-2,6-diaminopimeloyl-D-ala-D-ala + 0.144104 UTP + 0.423162 L-Valine + 0.000341 Zinc -> 53.95 ADP + 53.95 H+ + 53.9457 Phosphate + 0.773903 Diphosphate | cytosol | - | - | -
DHNAOT_1: 1 4 dihydroxy 2 naphthoate octaprenyltransferase | 1,4-Dihydroxy-2-naphthoate + NAD+ + All-trans-Octaprenyl diphosphate -> 2-Demethylmenaquinone 8 + CO2 + NADH + Diphosphate | cytosol | - | - | -
GALM: Aldose 1 epimerase | D-Galactose <-> Alpha D galactose | cytosol | - | - | -
GALK2: Galactokinase | Alpha D galactose + ATP -> ADP + Alpha-D-Galactose 1-phosphate + H+ | cytosol | - | - | -
GRXR: Glutaredoxin reductase | Glutaredoxin (oxidized) + 2 Reduced glutathione -> Glutaredoxin (reduced) + Oxidized glutathione | cytosol | 1.8.4.2 | NODE_3_length_388158_cov_155_251432_267 | -
PHEOR: L-phenylalanine oxidoreductase (decarboxylating) | O2 + L-Phenylalanine -> CO2 + H2O + 2 Phenylacetamide | cytosol | - | - | -
araphe2: Aromatic amino acid aminotransferase phenylalanine | (S)-3-Methyl-2-oxopentanoate + L-Phenylalanine <-> L-Isoleucine + Phenylpyruvate | cytosol | - | - | -
aratry2: Aromatic amino acid aminotransferase tryptophan | (S)-3-Methyl-2-oxopentanoate + L-Tryptophan <-> L-Isoleucine + Indolepyruvate | cytosol | - | - | -
GLNS_1: Glutamine synthetase | ATP + L-Glutamate + Ammonia -> ADP + L-Glutamine + Phosphate | cytosol | - | - | -